Lipoic acid metabolism - Burkholderia thailandensis MSMB121
KEGG pathway btd00785
Organism: Burkholderia thailandensis MSMB121 (Prokaryotes > Bacteria > Betaproteobacteria > Burkholderia)
Derived from the reference map by orthology, which does not show that the pathway is active here.
Class: Metabolism > Metabolism of cofactors and vitamins

Pyruvate oxidation, pyruvate => acetyl-CoA (module M00307, complete in this genome):
Step 1: Pyruvate + Thiamin diphosphate => 2-(alpha-Hydroxyethyl)thiamine diphosphate. Pyruvate + Thiamin diphosphate <=> 2-(alpha-Hydroxyethyl)thiamine diphosphate + CO2 (R00014, EC 1.2.4.1). Catalysed by pyruvate dehydrogenase E1 component: aceE (BTI_1334), aceE (BTI_4222).
Step 2: 2-(alpha-Hydroxyethyl)thiamine diphosphate + Enzyme N6-(lipoyl)lysine <=> [Dihydrolipoyllysine-residue acetyltransferase] S-acetyldihydrolipoyllysine + Thiamin diphosphate (R03270, EC 1.2.4.1). Catalysed by pyruvate dehydrogenase E1 component: aceE.
Step 3: [Dihydrolipoyllysine-residue acetyltransferase] S-acetyldihydrolipoyllysine => Acetyl-CoA + Enzyme N6-(dihydrolipoyl)lysine. Acetyl-CoA + Enzyme N6-(dihydrolipoyl)lysine <=> CoA + [Dihydrolipoyllysine-residue acetyltransferase] S-acetyldihydrolipoyllysine (R02569, EC 2.3.1.12). Catalysed by pyruvate dehydrogenase E2 component (dihydrolipoyllysine-residue acetyltransferase): BTI_1336, acoC (BTI_1704).
  Alternative to steps 1-3: Pyruvate => Acetyl-CoA. Pyruvate + CoA + NAD+ <=> Acetyl-CoA + CO2 + NADH + H+ (R00209, EC 1.2.1.104). Catalysed by pyruvate dehydrogenase E1 component: aceE; dihydrolipoyl dehydrogenase: lpdA (BTI_1337), lpdA (BTI_2305), lpdA (BTI_4845); pyruvate dehydrogenase E2 component (dihydrolipoyllysine-residue acetyltransferase): BTI_1336, acoC.
Step 4: Enzyme N6-(dihydrolipoyl)lysine <=> Enzyme N6-(lipoyl)lysine. Enzyme N6-(dihydrolipoyl)lysine + NAD+ <=> Enzyme N6-(lipoyl)lysine + NADH + H+ (R07618, EC 1.8.1.4). Catalysed by dihydrolipoyl dehydrogenase: lpdA.

Lipoic acid biosynthesis, plants and bacteria, octanoyl-ACP => dihydrolipoyl-E2/H (module M00881, complete in this genome):
Step 1: Octanoyl-[acp] => [Lipoyl-carrier protein E2]-N6-octanoyl-L-lysine. Octanoyl-[acp] + Lipoyl-carrier protein E2 <=> [Lipoyl-carrier protein E2]-N6-octanoyl-L-lysine + Acyl-carrier protein (R12427, EC 2.3.1.181). Catalysed by lipoyl(octanoyl) transferase: lipB (BTI_3321).
Step 2: [Lipoyl-carrier protein E2]-N6-octanoyl-L-lysine => Enzyme N6-(dihydrolipoyl)lysine. [Lipoyl-carrier protein E2]-N6-octanoyl-L-lysine + [Fe-S] cluster scaffold protein carrying a [4Fe-4S]2+ cluster + 2 S-Adenosyl-L-methionine + 2 Reduced [2Fe-2S] ferredoxin + 8 H+ <=> Enzyme N6-(dihydrolipoyl)lysine + [Fe-S] cluster scaffold protein + 2 Hydrogen sulfide + 4 Fe2+ + 2 L-Methionine + 2 5'-Deoxyadenosine + 2 Oxidized [2Fe-2S] ferredoxin (R12423, EC 2.8.1.8). Catalysed by lipoyl synthase: lipA (BTI_3320).
Step 3: From the substrate of step 1: Octanoyl-[acp] => [Glycine cleavage system H]-N6-octanoyl-L-lysine. Octanoyl-[acp] + Glycine cleavage system H <=> [Glycine cleavage system H]-N6-octanoyl-L-lysine + Acyl-carrier protein (R12428, EC 2.3.1.181). Catalysed by lipoyl(octanoyl) transferase: lipB.
Step 4: [Glycine cleavage system H]-N6-octanoyl-L-lysine => Dihydrolipoylprotein. [Glycine cleavage system H]-N6-octanoyl-L-lysine + [Fe-S] cluster scaffold protein carrying a [4Fe-4S]2+ cluster + 2 S-Adenosyl-L-methionine + 2 Reduced [2Fe-2S] ferredoxin + 8 H+ <=> Dihydrolipoylprotein + [Fe-S] cluster scaffold protein + 2 Hydrogen sulfide + 4 Fe2+ + 2 L-Methionine + 2 5'-Deoxyadenosine + 2 Oxidized [2Fe-2S] ferredoxin (R12424, EC 2.8.1.8). Catalysed by lipoyl synthase: lipA.

Glycine cleavage system (module M00621, complete in this genome):
Step 1: Glycine + Lipoylprotein <=> [Protein]-S8-aminomethyldihydrolipoyllysine + CO2 (R03425, EC 1.4.4.2). Catalysed by glycine cleavage system P protein (glycine dehydrogenase): gcvP (BTI_201).
Step 2: [Protein]-S8-aminomethyldihydrolipoyllysine + Tetrahydrofolate <=> Dihydrolipoylprotein + 5,10-Methylenetetrahydrofolate + Ammonia (R04125, EC 2.1.2.10). Catalysed by glycine cleavage system T protein (aminomethyltransferase): gcvT (BTI_203).
Step 3: Dihydrolipoylprotein <=> Lipoylprotein. Dihydrolipoylprotein + NAD+ <=> Lipoylprotein + NADH + H+ (R03815, EC 1.8.1.4). Catalysed by dihydrolipoyl dehydrogenase: lpdA.
Step 4: From the substrate of step 2: Glycine + Tetrahydrofolate => Ammonia + 5,10-Methylenetetrahydrofolate. Glycine + Tetrahydrofolate + NAD+ <=> 5,10-Methylenetetrahydrofolate + Ammonia + CO2 + NADH + H+ (R01221, EC 1.4.1.27). Catalysed by glycine cleavage system P protein (glycine dehydrogenase): gcvP; dihydrolipoyl dehydrogenase: lpdA; glycine cleavage system T protein (aminomethyltransferase): gcvT; glycine cleavage system H protein: gcvH (BTI_202).

Further reactions:
  Links Enzyme N6-(dihydrolipoyl)lysine + 2-Methylpropanoyl-CoA and [Dihydrolipoyllysine-residue (2-methylpropanoyl)transferase] S-(2-methylpropanoyl)dihydrolipoyllysine. 2-Methylpropanoyl-CoA + Enzyme N6-(dihydrolipoyl)lysine <=> CoA + [Dihydrolipoyllysine-residue (2-methylpropanoyl)transferase] S-(2-methylpropanoyl)dihydrolipoyllysine (R02662, EC 2.3.1.168). Catalysed by 2-oxoisovalerate dehydrogenase E2 component (dihydrolipoyl transacylase): BTI_4612, bkdB (BTI_4844).
  Links Enzyme N6-(dihydrolipoyl)lysine + (S)-2-Methylbutanoyl-CoA and [Dihydrolipoyllysine-residue (2-methylpropanoyl)transferase] S-(2-methylbutanoyl)dihydrolipoyllysine. (S)-2-Methylbutanoyl-CoA + Enzyme N6-(dihydrolipoyl)lysine <=> CoA + [Dihydrolipoyllysine-residue (2-methylpropanoyl)transferase] S-(2-methylbutanoyl)dihydrolipoyllysine (R03174, EC 2.3.1.168). Catalysed by 2-oxoisovalerate dehydrogenase E2 component (dihydrolipoyl transacylase): BTI_4612, bkdB.
  Links Enzyme N6-(dihydrolipoyl)lysine + 3-Methylbutanoyl-CoA and [Dihydrolipoyllysine-residue (2-methylpropanoyl)transferase] S-(3-methylbutanoyl)dihydrolipoyllysine. 3-Methylbutanoyl-CoA + Enzyme N6-(dihydrolipoyl)lysine <=> CoA + [Dihydrolipoyllysine-residue (2-methylpropanoyl)transferase] S-(3-methylbutanoyl)dihydrolipoyllysine (R04097, EC 2.3.1.168). Catalysed by 2-oxoisovalerate dehydrogenase E2 component (dihydrolipoyl transacylase): BTI_4612, bkdB.
  2-Oxoglutarate + Thiamin diphosphate => 3-Carboxy-1-hydroxypropyl-ThPP. 2-Oxoglutarate + Thiamin diphosphate <=> 3-Carboxy-1-hydroxypropyl-ThPP + CO2 (R00621, EC 1.2.4.2). Catalysed by 2-oxoglutarate dehydrogenase E1 component: sucA (BTI_2307).
  3-Carboxy-1-hydroxypropyl-ThPP + Enzyme N6-(lipoyl)lysine <=> [Dihydrolipoyllysine-residue succinyltransferase] S-succinyldihydrolipoyllysine + Thiamin diphosphate (R03316, EC 1.2.4.2). Catalysed by 2-oxoglutarate dehydrogenase E1 component: sucA.
  Links Thiamin diphosphate + 3-Methyl-2-oxobutanoic acid and 2-Methyl-1-hydroxypropyl-ThPP. 3-Methyl-2-oxobutanoic acid + Thiamin diphosphate <=> 2-Methyl-1-hydroxypropyl-ThPP + CO2 (R07599, EC 1.2.4.4). Catalysed by 2-oxoisovalerate dehydrogenase E1 component subunit alpha: pdhA (BTI_4614), bkdA1 (BTI_4842); 2-oxoisovalerate dehydrogenase E1 component subunit beta: BTI_4613, bkdA2 (BTI_4843).
  Links 2-Methyl-1-hydroxypropyl-ThPP + Enzyme N6-(lipoyl)lysine and Thiamin diphosphate + [Dihydrolipoyllysine-residue (2-methylpropanoyl)transferase] S-(2-methylpropanoyl)dihydrolipoyllysine. 2-Methyl-1-hydroxypropyl-ThPP + Enzyme N6-(lipoyl)lysine <=> [Dihydrolipoyllysine-residue (2-methylpropanoyl)transferase] S-(2-methylpropanoyl)dihydrolipoyllysine + Thiamin diphosphate (R07600, EC 1.2.4.4). Catalysed by 2-oxoisovalerate dehydrogenase E1 component subunit alpha: pdhA, bkdA1; 2-oxoisovalerate dehydrogenase E1 component subunit beta: BTI_4613, bkdA2.
  Links Thiamin diphosphate + 4-Methyl-2-oxopentanoate and 3-Methyl-1-hydroxybutyl-ThPP. 4-Methyl-2-oxopentanoate + Thiamin diphosphate <=> 3-Methyl-1-hydroxybutyl-ThPP + CO2 (R07601, EC 1.2.4.4). Catalysed by 2-oxoisovalerate dehydrogenase E1 component subunit alpha: pdhA, bkdA1; 2-oxoisovalerate dehydrogenase E1 component subunit beta: BTI_4613, bkdA2.
  Links 3-Methyl-1-hydroxybutyl-ThPP + Enzyme N6-(lipoyl)lysine and Thiamin diphosphate + [Dihydrolipoyllysine-residue (2-methylpropanoyl)transferase] S-(3-methylbutanoyl)dihydrolipoyllysine. 3-Methyl-1-hydroxybutyl-ThPP + Enzyme N6-(lipoyl)lysine <=> [Dihydrolipoyllysine-residue (2-methylpropanoyl)transferase] S-(3-methylbutanoyl)dihydrolipoyllysine + Thiamin diphosphate (R07602, EC 1.2.4.4). Catalysed by 2-oxoisovalerate dehydrogenase E1 component subunit alpha: pdhA, bkdA1; 2-oxoisovalerate dehydrogenase E1 component subunit beta: BTI_4613, bkdA2.
  Links Thiamin diphosphate + (S)-3-Methyl-2-oxopentanoic acid and 2-Methyl-1-hydroxybutyl-ThPP. (S)-3-Methyl-2-oxopentanoic acid + Thiamin diphosphate <=> 2-Methyl-1-hydroxybutyl-ThPP + CO2 (R07603, EC 1.2.4.4). Catalysed by 2-oxoisovalerate dehydrogenase E1 component subunit alpha: pdhA, bkdA1; 2-oxoisovalerate dehydrogenase E1 component subunit beta: BTI_4613, bkdA2.
  Links 2-Methyl-1-hydroxybutyl-ThPP + Enzyme N6-(lipoyl)lysine and Thiamin diphosphate + [Dihydrolipoyllysine-residue (2-methylpropanoyl)transferase] S-(2-methylbutanoyl)dihydrolipoyllysine. 2-Methyl-1-hydroxybutyl-ThPP + Enzyme N6-(lipoyl)lysine <=> [Dihydrolipoyllysine-residue (2-methylpropanoyl)transferase] S-(2-methylbutanoyl)dihydrolipoyllysine + Thiamin diphosphate (R07604, EC 1.2.4.4). Catalysed by 2-oxoisovalerate dehydrogenase E1 component subunit alpha: pdhA, bkdA1; 2-oxoisovalerate dehydrogenase E1 component subunit beta: BTI_4613, bkdA2.
  [Dihydrolipoyllysine-residue succinyltransferase] S-glutaryldihydrolipoyllysine => Enzyme N6-(dihydrolipoyl)lysine + Glutaryl-CoA. Glutaryl-CoA + Enzyme N6-(dihydrolipoyl)lysine <=> CoA + [Dihydrolipoyllysine-residue succinyltransferase] S-glutaryldihydrolipoyllysine (R02571, EC 2.3.1.61). Catalysed by 2-oxoglutarate dehydrogenase E2 component (dihydrolipoamide succinyltransferase): sucB (BTI_2306).
  [Dihydrolipoyllysine-residue succinyltransferase] S-succinyldihydrolipoyllysine => Succinyl-CoA + Enzyme N6-(dihydrolipoyl)lysine. Succinyl-CoA + Enzyme N6-(dihydrolipoyl)lysine <=> CoA + [Dihydrolipoyllysine-residue succinyltransferase] S-succinyldihydrolipoyllysine (R02570, EC 2.3.1.61). Catalysed by 2-oxoglutarate dehydrogenase E2 component (dihydrolipoamide succinyltransferase): sucB.

Modules complete in this genome:
  Glycine cleavage system (M00621)
  Pyruvate oxidation, pyruvate => acetyl-CoA (M00307)
  Lipoic acid biosynthesis, plants and bacteria, octanoyl-ACP => dihydrolipoyl-E2/H (M00881)
